AGORA2 Bacteroides uniformis CL03T00C23: CoA synthesis
Organism: Bacteroides uniformis CL03T00C23
13 reactions and 15 genes.

1. ATP:Pantothenate 4-Phosphotransferase (r0578), EC 2.7.1.33
   ATP + pantetheine <-> ADP + H+ + Pantetheine 4-phosphate  (cytosol)
   Genes: 997889.3.543_9.peg or 997889.3.572_8.peg

2. Phosphopantetheine Adenylyltransferase (Ec 2.7.7.3) (PTPAT)
   ATP + H+ + Pantetheine 4-phosphate -> Dephospho-CoA + Diphosphate  (cytosol)
   Genes: 997889.3.1589_15.peg

3. Dephospho Coenzyme A Kinase (DPCOAK), EC 2.7.1.24
   ATP + Dephospho-CoA -> ADP + CoA + H+  (cytosol)
   Genes: 997889.3.436_12.peg

4. 2 dehydropantoate formaldehyde lyase 3 methyl 2 oxobutanoate forming (2DHPL)
   2-Dehydropantoate <-> 3-methyl-2-oxobutanoate + formaldehyde  (cytosol)
   Genes: HMPREF1072_RS10135 or HMPREF1072_RS10985

5. 3-methyl-2-oxobutanoate hydroxymethyltransferase (MOHMT), EC 2.1.2.11
   3-methyl-2-oxobutanoate + H2O + 5,10-Methylenetetrahydrofolate -> 2-Dehydropantoate + 5,6,7,8-Tetrahydrofolate  (cytosol)
   Genes: 997889.3.4022.peg

6. 2-dehydropantoate 2-reductase (DPR), EC 1.1.1.169
   2-Dehydropantoate + H+ + NADPH -> NADP+ + (R)-Pantoate  (cytosol)
   Genes: 997889.3.1325.peg

7. pantothenate synthase (PANTS), EC 6.3.2.1
   beta-alanine + ATP + (R)-Pantoate -> AMP + H+ + (R)-Pantothenate + Diphosphate  (cytosol)
   Genes: 997889.3.2480.peg

8. Pantothenate Kinase (PNTK), EC 2.7.1.33
   ATP + (R)-Pantothenate -> D-4-Phosphopantothenate + ADP + H+  (cytosol)
   Genes: 997889.3.543_9.peg or 997889.3.572_8.peg

9. Phosphopantothenate-Cysteine Ligase (PPNCL3), EC 6.3.2.-, 6.3.2.5
   D-4-Phosphopantothenate + ATP + L-cysteine -> N-((R)-4-Phosphopantothenoyl)-L-cysteine + AMP + H+ + Diphosphate  (cytosol)
   Genes: HMPREF1072_RS00875

10. Phosphopantothenoylcysteine Decarboxylase (PPCDC), EC 4.1.1.36
   N-((R)-4-Phosphopantothenoyl)-L-cysteine + H+ -> CO2 + Pantetheine 4-phosphate  (cytosol)
   Genes: 997889.3.181.peg

11. (R)-4-Phosphopantothenate:L-Cysteine Ligase Ec:6.3.2.5 (r0671)
   D-4-Phosphopantothenate + CTP + L-cysteine -> N-((R)-4-Phosphopantothenoyl)-L-cysteine + CMP + H+ + Diphosphate  (cytosol)
   Genes: 997889.3.181.peg

12. acyl-carrier protein synthase (ACPS1), EC 2.7.8.7
   apoprotein + CoA -> acyl carrier protein + H+ + adenosine 3,5-bismonophosphate(4-)  (cytosol)
   Genes: WP_005833782.1 or (WP_005836475.1 or HMPREF1072_RS16310)

13. [acyl-carrier-protein] phosphodiesterase (ACPpds), EC 3.1.4.14
   acyl carrier protein + H2O -> apoprotein + H+ + Pantetheine 4-phosphate  (cytosol)
   Genes: HMPREF1072_RS15860